Rectum.out.p_ctg.gfa.seq.fa.len.circular.fa.090 (ParkinsonLab/ChickenGIT_modeling): pyrimidine deoxyribonucleotides biosynthesis from CTP
Organism: an organism or community that the file does not name
3 reactions and 2 genes.

- H2O + ATP → Phosphate + H+ + ADP in the cytosol. ATP phosphohydrolase (protein-secreting) (EC 7.6.2.2, 3.6.3.44), encoded by Rectum_out_p_ctg_gfa_seq_fa_len_circular_865297_866982. KEGG R00086; MetaNetX MNXR96131.
- 5-10-Methylenetetrahydrofolate + dUMP → dTMP + Dihydrofolate in the cytosol. 5,10-Methylenetetrahydrofolate:dUMP C-methyltransferase (EC 2.1.1.45), encoded by Rectum_out_p_ctg_gfa_seq_fa_len_circular_1174079_1173264. KEGG R02101; MetaNetX MNXR104889.
- 5-10-Methylenetetrahydrofolate + dUMP + FMNH2 ⇌ H+ + Tetrahydrofolate + dTMP + FMN in the cytosol. TMDSf (EC 2.1.1.45), encoded by Rectum_out_p_ctg_gfa_seq_fa_len_circular_1174079_1173264.